De Novo Triacylglycerol Biosynthesis TG(16:0/22:4(7Z,10Z,13Z,16Z)/22:1(13Z)) (SMP0152043)

Organism: Bos taurus
Category: Metabolite Pathway / Metabolic
Propagated by homology from SMP0018056

Summary
A triglyceride (TG, triacylglycerol, TAG, or triacylglyceride) is an ester derived from glycerol and three fatty acids. Triglycerides are the main constituents of body fat in humans and other animals, as well as vegetable fat. They are also present in the blood to enable the bidirectional transference of adipose fat and blood glucose from the liver, and are a major component of human skin oils. (Wikipedia) De novo biosynthesis of triglycerides is also known as the phosphatidic acid pathway, and it is mainly associated with the liver and adipose tissue. All membrane-localized enzymes are coloured dark green in the image. First, dihydroxyacetone phosphate (or glycerone phosphate) from glycolysis is used by the cytosolic enzyme glycerol-3-phosphate dehydrogenase [NAD(+)] to synthesize sn-glycerol 3-phosphate. Second, the mitochondrial outer membrane enzyme glycerol-3-phosphate acyltransferase esterifies an acyl-group to the sn-1 position of sn-glycerol 3-phosphate to form 1-acyl-sn-glycerol 3-phosphate (lysophosphatidic acid or LPA). The next three steps are localized to the endoplasmic reticulum membrane. The enzyme 1-acyl-sn-glycerol-3-phosphate acyltransferase converts LPA into phosphatidic acid (1,2-diacyl-sn-glycerol 3-phosphate) by esterifying an acyl-group to the sn-2 position of the glycerol backbone. Next, magnesium-dependent phosphatidate phosphatase catalyzes the conversion of phosphatidic acid into diacylglycerol. Last, the enzyme diacylglycerol O-acyltransferase synthesizes triacylglycerol from diacylglycerol and a fatty acyl-CoA.

Proteins
Glycerol-3-phosphate dehydrogenase [NAD(+)], cytoplasmic (GPD1, Q5EA88)

Metabolites
Adrenoyl-CoA; Coenzyme A; DG(16:0/22:4(7Z,10Z,13Z,16Z)/0:0); Dihydroxyacetone phosphate; Erucoyl-CoA; Glycerol 3-phosphate; Hydrogen Ion; LysoPA(16:0/0:0); NAD; NADH; PA(16:0/22:4(7Z,10Z,13Z,16Z)); Phosphate; TG(16:0/22:4(7Z,10Z,13Z,16Z)/22:1(13Z)); Water

Reactions among these elements
1. Dihydroxyacetone phosphate + NADH => Glycerol 3-phosphate + NAD; enzyme: Glycerol-3-phosphate dehydrogenase [NAD(+)], cytoplasmic (GPD1)
2. LysoPA(16:0/0:0) + Adrenoyl-CoA => Coenzyme A + PA(16:0/22:4(7Z,10Z,13Z,16Z)); enzyme: 1-Acyl-sn-glycerol-3-phosphate acyltransferase (AGPAT1)
3. PA(16:0/22:4(7Z,10Z,13Z,16Z)) + Water => DG(16:0/22:4(7Z,10Z,13Z,16Z)/0:0) + Phosphate; enzyme: Phosphatidate phosphatase
4. DG(16:0/22:4(7Z,10Z,13Z,16Z)/0:0) + Erucoyl-CoA => TG(16:0/22:4(7Z,10Z,13Z,16Z)/22:1(13Z)) + Coenzyme A; enzyme: Diacylglycerol O-acyltransferase

References
PMID 16305752, PMID 16276094, PMID 11860120, PMID 19393038, PMID 11827942, PMID 12077321